One subsystem of KBase model GCF_000063525.1, a genome-scale metabolic model of Synechococcus sp. RCC307: 16 reactions and 12 genes.
The model file names no subsystems; reactions are grouped by the subsystem or pathway that their identifiers have in BiGG, VMH, KEGG or MetaCyc, so a group may be only a fragment of its pathway.

1. N2-Acetyl-L-ornithine:2-oxoglutarate aminotransferase, EC 2.6.1.11
   2-Oxoglutarate + N-Acetylornithine ⇌ L-Glutamate + 2-Acetamido-5-oxopentanoate  (cytosol)
   Genes: SYNRCC307_RS07565
   KEGG R02283

2. ATP:L-glutamate 5-phosphotransferase, EC 2.7.2.11
   ATP + L-Glutamate ⇌ ADP + L-Glutamyl 5-phosphate  (cytosol)
   Genes: SYNRCC307_RS04825
   KEGG R00239

3. L-glutamate-5-semialdehyde:NADP+ 5-oxidoreductase (phosphorylating), EC 1.2.1.41
   NADPH + H+ + L-Glutamyl 5-phosphate → NADP + Phosphate + L-Glutamate5-semialdehyde  (cytosol)
   Genes: SYNRCC307_RS04465
   KEGG R03313

4. L-glutamate 5-semialdehyde dehydratase (spontaneous)
   L-Glutamate5-semialdehyde → H2O + H+ + 1-Pyrroline-5-carboxylate  (cytosol)
   KEGG R03314

5. L-Proline:NADP+ 5-oxidoreductase, EC 1.5.1.2
   NADP + L-Proline ⇌ NADPH + 2 H+ + 1-Pyrroline-5-carboxylate  (cytosol)
   Genes: SYNRCC307_RS02275
   KEGG R01251

6. L-Proline:NAD+ 5-oxidoreductase, EC 1.5.1.2
   NAD + L-Proline ⇌ NADH + 2 H+ + 1-Pyrroline-5-carboxylate  (cytosol)
   Genes: SYNRCC307_RS02275
   KEGG R01248

7. Acetyl-CoA:L-glutamate N-acetyltransferase, EC 2.3.1.1
   Acetyl-CoA + L-Glutamate → CoA + H+ + N-Acetyl-L-glutamate  (cytosol)
   Genes: SYNRCC307_RS11325
   KEGG R00259

8. N2-Acetyl-L-ornithine:L-glutamate N-acetyltransferase, EC 2.3.1.35
   L-Glutamate + N-Acetylornithine ⇌ Ornithine + N-Acetyl-L-glutamate  (cytosol)
   Genes: SYNRCC307_RS11325
   KEGG R02282

9. Carbamoyl-phosphate:L-ornithine carbamoyltransferase, EC 2.1.3.3
   Ornithine + Carbamoylphosphate → Phosphate + H+ + Citrulline  (cytosol)
   Genes: SYNRCC307_RS08380
   KEGG R01398

10. ATP:N-acetyl-L-glutamate 5-phosphotransferase, EC 2.7.2.8
   ATP + N-Acetyl-L-glutamate ⇌ ADP + n-acetylglutamyl-phosphate  (cytosol)
   Genes: SYNRCC307_RS04275
   KEGG R02649

11. N-acetyl-L-glutamate-5-semialdehyde:NADP+ 5-oxidoreductase (phosphrylating), EC 1.2.1.38
   NADPH + H+ + n-acetylglutamyl-phosphate → NADP + Phosphate + 2-Acetamido-5-oxopentanoate  (cytosol)
   Genes: SYNRCC307_RS06445
   KEGG R03443

12. 4-Guanidinobutanamide amidohydrolase, EC 3.5.1.4
   H2O + 4-Guanidinobutanamide → NH3 + 4-Guanidinobutanoate  (cytosol)
   Genes: SYNRCC307_RS05465
   KEGG R03180

13. L-arginine carboxy-lyase (agmatine-forming), EC 4.1.1.19
   L-Arginine + H+ → CO2 + Agmatine  (cytosol)
   Genes: SYNRCC307_RS11350
   KEGG R00566

14. Agmatine amidinohydrolase, EC 3.5.3.11
   H2O + Agmatine → Urea + Putrescine  (cytosol)
   Genes: SYNRCC307_RS11625
   KEGG R01157

15. 4-Aminobutyraldehyde:NAD+ oxidoreductase, EC 1.2.1.3
   H2O + NADP + 4-Aminobutanal → NADPH + 2 H+ + GABA  (cytosol)
   Genes: SYNRCC307_RS02185
   KEGG R01986

16. 4-aminobutanal:NAD+ 1-oxidoreductase, EC 1.2.1.-, 1.2.1.19, 1.2.1.3
   H2O + NAD + 4-Aminobutanal → NADH + 2 H+ + GABA  (cytosol)
   Genes: SYNRCC307_RS02185
   KEGG R02549

Subsystem: Arginine and proline metabolism